De Novo Triacylglycerol Biosynthesis TG(20:0/13:0/i-19:0) (SMP0109114, PW110157)

Organism: Bos taurus
Category: Metabolite Pathway / Metabolic
Propagated by homology from SMP0033646

Description:
A triglyceride (TG, triacylglycerol, TAG, or triacylglyceride) is an ester derived from glycerol and three fatty acids. Triglycerides are the main constituents of body fat in humans and other animals, as well as vegetable fat. They are also present in the blood to enable the bidirectional transference of adipose fat and blood glucose from the liver, and are a major component of human skin oils (Wikipedia). De novo biosynthesis of triglycerides is also known as the phosphatidic acid pathway, and it is mainly associated with the liver and adipose tissue. All membrane-localized enzymes are coloured dark green in the image. First, dihydroxyacetone phosphate (or glycerone phosphate) from glycolysis is used by the cytosolic enzyme glycerol-3-phosphate dehydrogenase [NAD(+)] to synthesize sn-glycerol 3-phosphate. Second, the mitochondrial outer membrane enzyme glycerol-3-phosphate acyltransferase esterifies an acyl-group to the sn-1 position of sn-glycerol 3-phosphate to form 1-acyl-sn-glycerol 3-phosphate (lysophosphatidic acid or LPA). The next three steps are localized to the endoplasmic reticulum membrane. The enzyme 1-acyl-sn-glycerol-3-phosphate acyltransferase converts LPA into phosphatidic acid (1,2-diacyl-sn-glycerol 3-phosphate) by esterifying an acyl-group to the sn-2 position of the glycerol backbone. Next, magnesium-dependent phosphatidate phosphatase catalyzes the conversion of phosphatidic acid into diacylglycerol. Last, the enzyme diacylglycerol O-acyltransferase synthesizes triacylglycerol from diacylglycerol and a fatty acyl-CoA.

Reactions and transport:
1. NADH + Dihydroxyacetone phosphate + Hydrogen Ion => NAD + Glycerol 3-phosphate; catalyst: Glycerol-3-phosphate dehydrogenase [NAD(+)], cytoplasmic (GPD1)
2. Eicosanoyl-CoA + Glycerol 3-phosphate => Coenzyme A + LPA(20:0/0:0); catalyst: Dihydroxyacetone phosphate acyltransferase (GNPAT)
3. Transport: LPA(20:0/0:0) [Mitochondrial Outer Membrane] => LPA(20:0/0:0) [Endoplasmic Reticulum Membrane]
4. LPA(20:0/0:0) + Tridecanoyl-CoA => Coenzyme A + PA(20:0/13:0); catalyst: 1-acyl-sn-glycerol-3-phosphate acyltransferase alpha (AGPAT1)
5. Water + PA(20:0/13:0) => Phosphate + DG(20:0/13:0/0:0); catalyst: Lipin 1 (LPIN1)
6. Isononadecanoyl-CoA + DG(20:0/13:0/0:0) => Coenzyme A + TG(20:0/13:0/i-19:0); catalyst: Diacylglycerol O-acyltransferase 1 (DGAT1)

Linked pathways:
Glycolysis via Dihydroxyacetone phosphate

Proteins:
Glycerol-3-phosphate dehydrogenase [NAD(+)], cytoplasmic (GPD1, Q5EA88); Dihydroxyacetone phosphate acyltransferase (GNPAT, A4IF87); Lipin 1 (LPIN1, E1BPE8); Diacylglycerol O-acyltransferase 1 (DGAT1, Q8MK44); 1-acyl-sn-glycerol-3-phosphate acyltransferase alpha (AGPAT1, Q95JH2)

Metabolites:
Coenzyme A; DG(20:0/13:0/0:0); Dihydroxyacetone phosphate; Eicosanoyl-CoA; Glycerol 3-phosphate; Hydrogen Ion; Isononadecanoyl-CoA; LPA(20:0/0:0); NAD; NADH; PA(20:0/13:0); Phosphate; TG(20:0/13:0/i-19:0); Tridecanoyl-CoA; Water

References:
PMID 8944226, PMID 16305752, PMID 11860120, PMID 19393038, PMID 11827942, PMID 12077321